# De Novo Triacylglycerol Biosynthesis TG(20:2(11Z,14Z)/14:0/20:4(5Z,8Z,11Z,14Z)) (PW161831)

Organism: Bos taurus
Category: Metabolic
Propagated by homology from PW035414

## Description
A triglyceride (TG, triacylglycerol, TAG, or triacylglyceride) is an ester derived from glycerol and three fatty acids. Triglycerides are the main constituents of body fat in humans and other animals, as well as vegetable fat. They are also present in the blood to enable the bidirectional transference of adipose fat and blood glucose from the liver, and are a major component of human skin oils. (Wikipedia) De novo biosynthesis of triglycerides is also known as the phosphatidic acid pathway, and it is mainly associated with the liver and adipose tissue. All membrane-localized enzymes are coloured dark green in the image. First, dihydroxyacetone phosphate (or glycerone phosphate) from glycolysis is used by the cytosolic enzyme glycerol-3-phosphate dehydrogenase [NAD(+)] to synthesize sn-glycerol 3-phosphate. Second, the mitochondrial outer membrane enzyme glycerol-3-phosphate acyltransferase esterifies an acyl-group to the sn-1 position of sn-glycerol 3-phosphate to form 1-acyl-sn-glycerol 3-phosphate (lysophosphatidic acid or LPA). The next three steps are localized to the endoplasmic reticulum membrane. The enzyme 1-acyl-sn-glycerol-3-phosphate acyltransferase converts LPA into phosphatidic acid (1,2-diacyl-sn-glycerol 3-phosphate) by esterifying an acyl-group to the sn-2 position of the glycerol backbone. Next, magnesium-dependent phosphatidate phosphatase catalyzes the conversion of phosphatidic acid into diacylglycerol. Last, the enzyme diacylglycerol O-acyltransferase synthesizes triacylglycerol from diacylglycerol and a fatty acyl-CoA.

## Reactions among these elements
1. Dihydroxyacetone phosphate + NADH => Glycerol 3-phosphate + NAD; catalyst: Glycerol-3-phosphate dehydrogenase [NAD(+)], cytoplasmic (GPD1)
2. Eicosadienoyl-CoA + Glycerol 3-phosphate => Coenzyme A + LysoPA(20:2(11Z,14Z)/0:0); catalyst: Glycerol-3-phosphate acyltransferase (GNPAT)
3. LysoPA(20:2(11Z,14Z)/0:0) + Tetradecanoyl-CoA  => Coenzyme A + PA(20:2(11Z,14Z)/14:0); catalyst: 1-Acyl-sn-glycerol-3-phosphate acyltransferase
4. PA(20:2(11Z,14Z)/14:0) + Water => DG(20:2(11Z,14Z)/14:0/0:0) + Phosphate; catalyst: Phosphatidate phosphatase
5. DG(20:2(11Z,14Z)/14:0/0:0) + Arachidonyl-CoA => TG(20:2(11Z,14Z)/14:0/20:4(5Z,8Z,11Z,14Z)) + Coenzyme A; catalyst: Diacylglycerol O-acyltransferase

## Proteins
Glycerol-3-phosphate dehydrogenase [NAD(+)], cytoplasmic (GPD1, Q5EA88)

## Metabolites
Arachidonyl-CoA; Coenzyme A; DG(20:2(11Z,14Z)/14:0/0:0); Dihydroxyacetone phosphate; Eicosadienoyl-CoA; Glycerol 3-phosphate; Hydrogen Ion; LysoPA(20:2(11Z,14Z)/0:0); NAD; NADH; PA(20:2(11Z,14Z)/14:0); Phosphate; Tetradecanoyl-CoA ; TG(20:2(11Z,14Z)/14:0/20:4(5Z,8Z,11Z,14Z)); Water